SRR9275157.asm1 (Gibbons-Lab/2021_microbiome_course_data): Cofactor and Prosthetic Group Biosynthesis
Organism: an organism or community that the file does not name
124 reactions and 106 genes.
The model file names no subsystems; reactions are grouped by the subsystem or pathway that their identifiers have in BiGG, VMH, KEGG or MetaCyc, so a group may be only a fragment of its pathway.

reaction | equation | compartment | EC | gene rule | PMID
4-amino-4-deoxychorismate synthase | Chorismate + L-Glutamine -> 4-amino-4-deoxychorismate + L-Glutamate | cytosol | 2.6.1.85 | k141_118_44 or k141_62_52 or (k141_118_44 and k141_118_45) or (k141_118_44 and k141_62_52) | -
4-aminobenzoate synthase | 4-amino-4-deoxychorismate -> 4-Aminobenzoate + H+ + Pyruvate | cytosol | 4.1.3.38 | k141_118_44 or k141_62_52 | -
Dihydropteroate synthase | 4-Aminobenzoate + 6-hydroxymethyl-dihydropterin pyrophosphate -> Dihydropteroate + Diphosphate | cytosol | 2.5.1.15 | k141_135_130 | -
Dihydrofolate synthase | ATP + Dihydropteroate + L-Glutamate -> ADP + 7,8-Dihydrofolate + H+ + Phosphate | cytosol | 6.3.2.12, 6.3.2.17 | k141_165_100 | -
Dihydrofolate reductase | 7,8-Dihydrofolate + H+ + Nicotinamide adenine dinucleotide phosphate - reduced <-> Nicotinamide adenine dinucleotide phosphate + 5,6,7,8-Tetrahydrofolate | cytosol | 1.5.1.3 | k141_46_35 or k141_64_49 or k141_64_50 | -
1-deoxy-D-xylulose 5-phosphate synthase | Glyceraldehyde 3-phosphate + H+ + Pyruvate -> CO2 + 1-deoxy-D-xylulose 5-phosphate | cytosol | 2.2.1.7 | k141_119_19 or k141_172_12 | -
1-deoxy-D-xylulose reductoisomerase | 1-deoxy-D-xylulose 5-phosphate + H+ + Nicotinamide adenine dinucleotide phosphate - reduced -> 2-C-methyl-D-erythritol 4-phosphate + Nicotinamide adenine dinucleotide phosphate | cytosol | 1.1.1.267 | k141_182_43 | -
2-C-methyl-D-erythritol 4-phosphate cytidylyltransferase | 2-C-methyl-D-erythritol 4-phosphate + CTP + H+ -> 4-(cytidine 5'-diphospho)-2-C-methyl-D-erythritol + Diphosphate | cytosol | 2.7.7.60 | k141_182_56 or k141_99_15 | -
4-(cytidine 5'-diphospho)-2-C-methyl-D-erythritol kinase | 4-(cytidine 5'-diphospho)-2-C-methyl-D-erythritol + ATP -> 2-phospho-4-(cytidine 5'-diphospho)-2-C-methyl-D-erythritol + ADP + H+ | cytosol | 2.7.1.148 | k141_181_67 | -
2-C-methyl-D-erythritol 2,4-cyclodiphosphate synthase | 2-phospho-4-(cytidine 5'-diphospho)-2-C-methyl-D-erythritol -> 2-C-methyl-D-erythritol 2,4-cyclodiphosphate + CMP | cytosol | 4.6.1.12 | k141_182_56 | -
2C-methyl-D-erythritol 2,4 cyclodiphosphate dehydratase | 2-C-methyl-D-erythritol 2,4-cyclodiphosphate + Nicotinamide adenine dinucleotide - reduced -> 1-hydroxy-2-methyl-2-(E)-butenyl 4-diphosphate + H2O + Nicotinamide adenine dinucleotide | cytosol | - | k141_139_38 | -
1-hydroxy-2-methyl-2-(E)-butenyl 4-diphosphate reductase (dmpp) | 1-hydroxy-2-methyl-2-(E)-butenyl 4-diphosphate + H+ + Nicotinamide adenine dinucleotide - reduced -> Dimethylallyl diphosphate + H2O + Nicotinamide adenine dinucleotide | cytosol | 1.17.1.2 | k141_64_36 or k141_90_28 | -
Dimethylallyltranstransferase | Dimethylallyl diphosphate + Isopentenyl diphosphate -> Geranyl diphosphate + Diphosphate | cytosol | 2.5.1.1 | k141_164_17 or k141_64_39 | -
Geranyltranstransferase | Geranyl diphosphate + Isopentenyl diphosphate -> Farnesyl diphosphate + Diphosphate | cytosol | 2.5.1.10 | k141_164_17 or k141_168_34 or k141_64_39 | -
Octaprenyl pyrophosphate synthase | Farnesyl diphosphate + 5 Isopentenyl diphosphate -> All-trans-Octaprenyl diphosphate + 5 Diphosphate | cytosol | 2.5.1.90 | k141_164_17 | -
Undecaprenyl diphosphate synthase | Farnesyl diphosphate + 8 Isopentenyl diphosphate + H+ -> 8 Diphosphate + Undecaprenyl diphosphate | cytosol | 2.5.1.31 | k141_168_34 or (k141_164_17 and k141_168_34) | -
1-hydroxy-2-methyl-2-(E)-butenyl 4-diphosphate reductase (ipdp) | 1-hydroxy-2-methyl-2-(E)-butenyl 4-diphosphate + H+ + Nicotinamide adenine dinucleotide - reduced -> H2O + Isopentenyl diphosphate + Nicotinamide adenine dinucleotide | cytosol | 1.17.1.2 | k141_90_28 | -
Pyridoxine 5'-phosphate synthase | 1-deoxy-D-xylulose 5-phosphate + Nicotinamide adenine dinucleotide + O-Phospho-4-hydroxy-L-threonine -> CO2 + 2 H2O + H+ + Nicotinamide adenine dinucleotide - reduced + Pyridoxine 5'-phosphate + Phosphate | cytosol | - | k141_90_10 or k141_99_20 or (k141_90_10 and k141_99_20) | -
Pyridoxine 5'-phosphate oxidase | O2 + Pyridoxine 5'-phosphate -> Hydrogen peroxide + Pyridoxal 5'-phosphate | cytosol | 1.4.3.5 | k141_182_13 | -
D-alanine transaminase | D-Alanine + Pyridoxal 5'-phosphate -> Pyridoxamine 5'-phosphate + Pyruvate | cytosol | - | k141_171_18 or k141_87_15 | -
Pyridoxamine 5'-phosphate oxidase | H2O + O2 + Pyridoxamine 5'-phosphate -> Hydrogen peroxide + Ammonium + Pyridoxal 5'-phosphate | cytosol | 1.4.3.5 | k141_182_13 | -
Alanine transaminase | L-Alanine + Pyridoxal 5'-phosphate -> Pyridoxamine 5'-phosphate + Pyruvate | cytosol | - | k141_171_18 or k141_87_15 | -
Pyridoxal 5-phosphate phosphatase | H2O + Pyridoxal 5'-phosphate -> Phosphate + Pyridoxal | cytosol | 3.1.3.74 | k141_24_19 | -
Pyridoxine 5-phosphate phosphatase | H2O + Pyridoxine 5'-phosphate -> Phosphate + Pyridoxine | cytosol | 3.1.3.74 | k141_24_19 | -
Pyridoxine kinase | ATP + Pyridoxine -> ADP + H+ + Pyridoxine 5'-phosphate | cytosol | 2.7.1.35 | k141_168_39 | -
Thiazole phosphate synthesis | ATP + L-Cysteine + 1-deoxy-D-xylulose 5-phosphate + L-Tyrosine -> 4-Hydroxy-benzyl alcohol + 4-Methyl-5-(2-phosphoethyl)-thiazole + L-Alanine + AMP + CO2 + H2O + H+ + Diphosphate | cytosol | - | k141_128_45 or k141_135_46 or k141_173_3 or k141_174_11 or k141_174_6 or (k141_128_45 and k141_174_11) or (k141_135_46 and k141_174_11) or (k141_174_10 and k141_174_11 and k141_174_6) or (k141_128_45 and k141_174_10 and k141_174_11 and k141_174_6) or (k141_174_10 and k141_174_11 and k141_174_4 and k141_174_6) | -
Thiamine-phosphate diphosphorylase | 2-Methyl-4-amino-5-hydroxymethylpyrimidine diphosphate + 4-Methyl-5-(2-phosphoethyl)-thiazole + H+ -> Diphosphate + Thiamin monophosphate | cytosol | 2.5.1.3 | k141_174_5 or k141_185_78 | -
Thiamine-phosphate kinase | ATP + Thiamin monophosphate -> ADP + Thiamine diphosphate | cytosol | 2.7.4.16 | k141_146_1 | -
2-oxoglutarate decarboxylase | 2-Oxoglutarate + H+ + Thiamine diphosphate -> CO2 + Succinate semialdehyde-thiamin diphosphate anion | cytosol | 4.1.1.71 | k141_129_69 | -
2-succinyl-6-hydroxy-2,4-cyclohexadiene 1-carboxylate synthase | Isochorismate + Succinate semialdehyde-thiamin diphosphate anion -> 2-Succinyl-6-hydroxy-2,4-cyclohexadiene-1-carboxylate + Pyruvate + Thiamine diphosphate | cytosol | - | k141_129_69 | -
O-succinylbenzoate-CoA synthase | 2-Succinyl-6-hydroxy-2,4-cyclohexadiene-1-carboxylate -> H2O + O-Succinylbenzoate | cytosol | 4.2.1.113 | - | -
O-succinylbenzoate-CoA ligase | ATP + Coenzyme A + O-Succinylbenzoate -> AMP + Diphosphate + O-Succinylbenzoyl-CoA | cytosol | 6.2.1.26 | k141_160_47 | -
1,4-dihydroxy-2-napthoyl-CoA synthase | H+ + O-Succinylbenzoyl-CoA -> 1,4-dihydroxy-2-napthoyl-CoA + H2O | cytosol | - | k141_129_68 | -
1,4-dihydroxy-2-napthoyl-CoA thioesterase | 1,4-dihydroxy-2-napthoyl-CoA + H2O -> Coenzyme A + 1,4-Dihydroxy-2-naphthoate + H+ | cytosol | - | - | -
Naphthoate synthase | O-Succinylbenzoyl-CoA -> Coenzyme A + 1,4-Dihydroxy-2-naphthoate | cytosol | 4.1.3.36 | k141_129_68 | -
Thiamin pyrophosphatase | H2O + Thiamine diphosphate -> H+ + Phosphate + Thiamin monophosphate | cytosol | 3.6.1.-, 3.6.1.15 | k141_76_111 | -
8-amino-7-oxononanoate synthase | L-Alanine + H+ + Pimeloyl-CoA <-> 8-Amino-7-oxononanoate + CO2 + Coenzyme A | cytosol | 2.3.1.47 | k141_160_106 or k141_168_73 or k141_21_14 | -
Adenosylmethionine-8-amino-7-oxononanoate transaminase | 8-Amino-7-oxononanoate + S-Adenosyl-L-methionine <-> S-Adenosyl-4-methylthio-2-oxobutanoate + 7,8-Diaminononanoate | cytosol | 2.6.1.62 | k141_160_105 | -
Dethiobiotin synthase | ATP + CO2 + 7,8-Diaminononanoate -> ADP + Dethiobiotin + 3 H+ + Phosphate | cytosol | 6.3.3.3 | k141_160_109 | -
Biotin synthase (ala-L producing) | L-Cysteine + Dethiobiotin <-> L-Alanine + Biotin + 2 H+ | cytosol | - | k141_160_104 | -
Biotin synthase | Dethiobiotin + 2 Sulfur <-> Biotin + Hydrogen sulfide | cytosol | 2.8.1.6 | k141_160_104 or k141_173_4 | -
Biotin synthase | S-Adenosyl-L-methionine + Dethiobiotin + Sulfur -> Biotin + 5'-Deoxyadenosine + H+ + L-Methionine | cytosol | 2.8.1.6 | k141_160_104 | -
5'-deoxyadenosine nuclosidase | 5'-Deoxyadenosine + H2O -> 5'-deoxyribose + Adenine | cytosol | - | k141_168_62 | -
DTBTST | 2 S-Adenosyl-L-methionine + Dethiobiotin + Sulfur -> Biotin + 2 5'-Deoxyadenosine + 2 L-Methionine | cytosol | - | k141_160_104 | -
Glutamyl-tRNA synthetase | ATP + L-Glutamate + TRNA (Glu) -> AMP + L-Glutamyl-tRNA(Glu) + Diphosphate | cytosol | 6.1.1.17, 6.1.1.24 | k141_108_11 or k141_185_32 | -
Glutamyl-tRNA reductase | L-Glutamyl-tRNA(Glu) + H+ + Nicotinamide adenine dinucleotide phosphate - reduced -> L-Glutamate 1-semialdehyde + Nicotinamide adenine dinucleotide phosphate + TRNA (Glu) | cytosol | 1.2.1.70 | - | -
Glutamate-1-semialdehyde aminotransferase | L-Glutamate 1-semialdehyde <-> 5-Amino-4-oxopentanoate | cytosol | 5.4.3.8 | - | -
Porphobilinogen synthase | 2 5-Amino-4-oxopentanoate -> 2 H2O + H+ + Porphobilinogen | cytosol | 4.2.1.24 | - | -
O-Phospho-4-hydroxy-L-threonine:2-oxoglutarate aminotransferase | L-Glutamate + 2-Oxo-3-hydroxy-4-phosphobutanoate <-> 2-Oxoglutarate + O-Phospho-4-hydroxy-L-threonine | cytosol | 2.6.1.52 | k141_24_12 | -
2-succinyl-5-enolpyruvyl-6-hydroxy-3-cyclohexene-1-carboxylate synthase | 2-Oxoglutarate + H+ + Isochorismate -> 2-succinyl-5-enolpyruvyl-6-hydroxy-3-cyclohexene-1-carboxylate + CO2 | cytosol | 2.2.1.9 | k141_129_69 | -
2-succinyl-6-hydroxy-2,4-cyclohexadiene 1-carboxylate synthase | 2-succinyl-5-enolpyruvyl-6-hydroxy-3-cyclohexene-1-carboxylate -> 2-Succinyl-6-hydroxy-2,4-cyclohexadiene-1-carboxylate + Pyruvate | cytosol | 4.2.99.20 | k141_129_69 | -
4-Hydroxy-L-threonine synthase | H2O + O-Phospho-4-hydroxy-L-threonine -> 4-Hydroxy-L-threonine + Phosphate | cytosol | 4.2.3.1 | k141_143_39 | -
4-Hydroxy-L-threonine kinase | 4-Hydroxy-L-threonine + ATP -> ADP + H+ + O-Phospho-4-hydroxy-L-threonine | cytosol | 2.7.1 | - | -
Adenosyl cobinamide kinase | Adenosyl cobinamide + ATP -> Adenosyl cobinamide phosphate + ADP + H+ | cytosol | 2.7.1.156 | k141_15_5 | -
S-adenosylmethione:2-demthylmenaquinole methyltransferase (menaquinone 8) | 2-Demethylmenaquinol 8 + S-Adenosyl-L-methionine -> S-Adenosyl-L-homocysteine + H+ + Menaquinol 8 | cytosol | 2.1.1.163 | k141_68_20 | -
4-amino-2-methyl-5-phosphomethylpyrimidine synthetase | 5-amino-1-(5-phospho-D-ribosyl)imidazole + H2O + Nicotinamide adenine dinucleotide -> 4-Amino-2-methyl-5-phosphomethylpyrimidine + 2 Formate + 3 H+ + Nicotinamide adenine dinucleotide - reduced | cytosol | - | k141_174_7 | -
Phosphomethylpyrimidine kinase | 4-Amino-2-methyl-5-phosphomethylpyrimidine + ATP -> 2-Methyl-4-amino-5-hydroxymethylpyrimidine diphosphate + ADP | cytosol | 2.7.4.7 | k141_168_39 or k141_185_78 | -
Aspartate 1-decarboxylase | L-Aspartate + H+ -> Beta-Alanine + CO2 | cytosol | 4.1.1.11, 4.1.1.15 | k141_130_27 or k141_188_15 | -
Pantothenate synthase | Beta-Alanine + ATP + (R)-Pantoate -> AMP + H+ + (R)-Pantothenate + Diphosphate | cytosol | 6.3.2.1 | k141_188_14 | -
L-aspartate oxidase | L-Aspartate + Ubiquinone-8 -> H+ + Iminoaspartate + Ubiquinol-8 | cytosol | - | k141_76_81 | -
Quinolinate synthase | Dihydroxyacetone phosphate + Iminoaspartate -> 2 H2O + Phosphate + Quinolinate | cytosol | 2.5.1.72 | k141_76_109 | -
Nicotinate-nucleotide diphosphorylase (carboxylating) | 2 H+ + 5-Phospho-alpha-D-ribose 1-diphosphate + Quinolinate -> CO2 + Nicotinate D-ribonucleotide + Diphosphate | cytosol | 2.4.2.19 | k141_129_23 | -
L-aspartate oxidase | L-Aspartate + Menaquinone 8 -> H+ + Iminoaspartate + Menaquinol 8 | cytosol | - | k141_76_81 | -
L-aspartate oxidase | L-Aspartate + Fumarate -> H+ + Iminoaspartate + Succinate | cytosol | 1.5.99 | k141_76_81 | -
L-aspartate oxidase | L-Aspartate + O2 -> Hydrogen peroxide + H+ + Iminoaspartate | cytosol | 1.4.3.16 | k141_76_81 | -
6-carboxyhexanoate-CoA ligase | ATP + Coenzyme A + Pimelate -> AMP + Pimeloyl-CoA + Diphosphate | cytosol | 6.2.1.14 | - | -
3,4-Dihydroxy-2-butanone-4-phosphate synthase | D-Ribulose 5-phosphate -> 3,4-dihydroxy-2-butanone 4-phosphate + Formate | cytosol | 4.1.99.12 | k141_33_3 or k141_46_19 | -
Riboflavin synthase | 4-(1-D-Ribitylamino)-5-aminouracil + 3,4-dihydroxy-2-butanone 4-phosphate -> 6,7-Dimethyl-8-(1-D-ribityl)lumazine + 2 H2O + Phosphate | cytosol | 2.5.1.78, 2.5.1.9 | k141_10_49 or k141_160_49 or (k141_10_49 and k141_160_49) | -
Riboflavin synthase | 2 6,7-Dimethyl-8-(1-D-ribityl)lumazine -> 4-(1-D-Ribitylamino)-5-aminouracil + Riboflavin C17H20N4O6 | cytosol | 2.5.1.9 | k141_10_49 or k141_160_49 or (k141_10_49 and k141_160_49) | -
Riboflavin kinase | ATP + Riboflavin C17H20N4O6 -> ADP + FMN C17H19N4O9P + H+ | cytosol | 2.7.1.26 | k141_7_3 | -
FMN adenylyltransferase | ATP + FMN C17H19N4O9P + H+ -> Flavin adenine dinucleotide oxidized + Diphosphate | cytosol | 2.7.7.2 | k141_7_3 | -
FMN reductase | FMN C17H19N4O9P + H+ + Nicotinamide adenine dinucleotide phosphate - reduced -> Reduced FMN + Nicotinamide adenine dinucleotide phosphate | cytosol | 1.5.1.-, 1.5.1.38, 1.5.1.39 | - | -
2 3 dihydroxybenzoylserine hydrolase | 2,3-dihydroxybenzoylserine + H2O -> 2,3-Dihydroxybenzoate + L-Serine | cytosol | - | - | -
2,3-dihydro-2,3-dihydroxybenzoate dehydrogenase | 2,3-Dihydro-2,3-dihydroxybenzoate + Nicotinamide adenine dinucleotide <-> 2,3-Dihydroxybenzoate + H+ + Nicotinamide adenine dinucleotide - reduced | cytosol | 1.3.1.28 | k141_46_35 | -
1-Deoxy-D-xylulose kinase | ATP + 1-deoxy-D-xylulose -> ADP + 1-deoxy-D-xylulose 5-phosphate + H+ | cytosol | 2.7.1 | k141_185_45 | -
Erythrose 4-phosphate dehydrogenase | D-Erythrose 4-phosphate + H2O + Nicotinamide adenine dinucleotide <-> 4-Phospho-D-erythronate + 2 H+ + Nicotinamide adenine dinucleotide - reduced | cytosol | 1.2.1.72 | k141_133_13 | -
Erythronate 4-phosphate (4per) dehydrogenase | 4-Phospho-D-erythronate + Nicotinamide adenine dinucleotide <-> H+ + Nicotinamide adenine dinucleotide - reduced + 2-Oxo-3-hydroxy-4-phosphobutanoate | cytosol | 1.1.1.290 | k141_76_25 or k141_82_5 | -
GDP diphosphokinase | ATP + GDP -> AMP + H+ + Guanosine 3',5'-bis(diphosphate) | cytosol | 2.7.6.5 | k141_160_91 or k141_64_13 | -
Guanosine-3',5'-bis(diphosphate) 3'-diphosphatase | H2O + Guanosine 3',5'-bis(diphosphate) -> GDP + Diphosphate | cytosol | 3.1.7.2 | k141_123_16 or k141_64_13 | -
Glutathione oxidoreductase | Oxidized glutathione + H+ + Nicotinamide adenine dinucleotide phosphate - reduced <-> 2 Reduced glutathione + Nicotinamide adenine dinucleotide phosphate | cytosol | 1.8.1.7 | k141_129_74 | -
Glutathione hydralase (periplasmic) | Reduced glutathione + H2O -> Cys Gly + L-Glutamate | periplasm | 3.4.19.13 | - | -
GTP cyclohydrolase I | GTP + H2O -> 2-Amino-4-hydroxy-6-(erythro-1,2,3-trihydroxypropyl)dihydropteridine triphosphate + Formate + H+ | cytosol | 3.5.4.16 | k141_99_7 | -
Dihydroneopterin triphosphate pyrophosphatase | 2-Amino-4-hydroxy-6-(erythro-1,2,3-trihydroxypropyl)dihydropteridine triphosphate + H2O -> Dihydroneopterin monophosphate + H+ + Diphosphate | cytosol | 3.6.1.67 | k141_12_8 or k141_143_75 or k141_159_59 or k141_188_18 | -
Dihydroneopterin monophosphate dephosphorylase | Dihydroneopterin monophosphate + H2O -> Dihydroneopterin + Phosphate | cytosol | 3.6.1.- | k141_143_75 or k141_159_59 | -
Dihydroneopterin aldolase reversible | Dihydroneopterin <-> 6-hydroxymethyl dihydropterin + Glycolaldehyde | cytosol | 4.1.2.25 | k141_111_50 or k141_87_23 | -
6-hydroxymethyl-dihydropterin pyrophosphokinase | 6-hydroxymethyl dihydropterin + ATP -> 6-hydroxymethyl-dihydropterin pyrophosphate + AMP + H+ | cytosol | 2.7.6.3 | k141_135_130 or k141_76_136 | -
GTP cyclohydrolase II (25drapp) | GTP + 3 H2O -> 2,5-Diamino-6-(ribosylamino)-4-(3H)-pyrimidinone 5'-phosphate + Formate + 2 H+ + Diphosphate | cytosol | 3.5.4.25 | k141_33_3 | -
Diaminohydroxyphosphoribosylaminopryrimidine deaminase (25drapp) | 2,5-Diamino-6-(ribosylamino)-4-(3H)-pyrimidinone 5'-phosphate + H2O + H+ -> 5-Amino-6-(5'-phosphoribosylamino)uracil + Ammonium | cytosol | 3.5.4.26 | k141_168_32 | -
5-amino-6-(5-phosphoribosylamino)uracil reductase | 5-Amino-6-(5'-phosphoribosylamino)uracil + H+ + Nicotinamide adenine dinucleotide phosphate - reduced -> 5-Amino-6-(5'-phosphoribitylamino)uracil + Nicotinamide adenine dinucleotide phosphate | cytosol | 1.1.1.193 | k141_168_32 | -
Pyrimidine phosphatase | 5-Amino-6-(5'-phosphoribitylamino)uracil + H2O -> 4-(1-D-Ribitylamino)-5-aminouracil + Phosphate | cytosol | 3.1.3.-, 3.1.3.104 | k141_44_4 or k141_90_5 or (k141_10_49 and k141_160_49) | -
GTP diphosphokinase | ATP + GTP -> AMP + Guanosine 3'-diphosphate 5'-triphosphate + H+ | cytosol | 2.7.6.5 | k141_160_91 or k141_64_13 | -
Guanosine 3'-diphosphate 5'-triphosphate 3'-diphosphatase | Guanosine 3'-diphosphate 5'-triphosphate + H2O -> GTP + Diphosphate | cytosol | 3.1.7.2 | k141_123_16 or k141_64_13 | -
Guanosine-5'-triphosphate,3'-diphosphate diphosphatase | Guanosine 3'-diphosphate 5'-triphosphate + H2O -> H+ + Phosphate + Guanosine 3',5'-bis(diphosphate) | cytosol | 3.6.1.11, 3.6.1.40 | k141_147_15 or k141_159_93 | -
Hydroxyethylthiazole kinase | 4-Methyl-5-(2-hydroxyethyl)-thiazole + ATP -> 4-Methyl-5-(2-phosphoethyl)-thiazole + ADP + H+ | cytosol | 2.7.1.50 | k141_173_3 or k141_174_5 or k141_99_16 | -
Hydroxymethylpyrimidine kinase (ATP) | 4-Amino-5-hydroxymethyl-2-methylpyrimidine + ATP -> 4-Amino-2-methyl-5-phosphomethylpyrimidine + ADP + H+ | cytosol | 2.7.1.49 | k141_185_78 | -
Isochorismate synthase | Chorismate <-> Isochorismate | cytosol | 5.4.4.2 | k141_129_69 or k141_129_70 | -
Isochorismatase | H2O + Isochorismate -> 2,3-Dihydro-2,3-dihydroxybenzoate + Pyruvate | cytosol | 3.3.2.1 | - | -
3-methyl-2-oxobutanoate hydroxymethyltransferase | 3-Methyl-2-oxobutanoate + H2O + 5,10-Methylenetetrahydrofolate -> 2-Dehydropantoate + 5,6,7,8-Tetrahydrofolate | cytosol | 2.1.2.11 | k141_160_75 | -
2-dehydropantoate 2-reductase | 2-Dehydropantoate + H+ + Nicotinamide adenine dinucleotide phosphate - reduced -> Nicotinamide adenine dinucleotide phosphate + (R)-Pantoate | cytosol | 1.1.1.169 | k141_68_3 | -
NAD diphosphatase | H2O + Nicotinamide adenine dinucleotide -> AMP + 2 H+ + NMN | cytosol | 3.6.1.22, 3.6.1.9 | k141_188_18 or k141_87_53 | -
Nicotinamide-nucleotide adenylyltransferase | ATP + H+ + NMN -> Nicotinamide adenine dinucleotide + Diphosphate | cytosol | 2.7.7.1, 2.7.7.18 | k141_182_52 | -
Nicotinamide-nucleotide amidase | H2O + NMN -> Ammonium + Nicotinate D-ribonucleotide | cytosol | 3.5.1.42 | k141_24_50 | -
NAD kinase | ATP + Nicotinamide adenine dinucleotide -> ADP + H+ + Nicotinamide adenine dinucleotide phosphate | cytosol | 2.7.1.23 | k141_99_21 | -
NAD synthase (nh3) | ATP + Deamino-NAD+ + Ammonium -> AMP + H+ + Nicotinamide adenine dinucleotide + Diphosphate | cytosol | 6.3.1.5, 6.3.5.1 | k141_129_13 | -
Phosphopantothenate-cysteine ligase | D-4'-Phosphopantothenate + CTP + L-Cysteine -> N-((R)-4-Phosphopantothenoyl)-L-cysteine + CMP + H+ + Diphosphate | cytosol | 6.3.2.5 | k141_188_8 | -
Phosphopantothenoylcysteine decarboxylase | N-((R)-4-Phosphopantothenoyl)-L-cysteine + H+ -> CO2 + Pantetheine 4'-phosphate | cytosol | 4.1.1.36 | k141_188_8 | -
Pantetheine-phosphate adenylyltransferase | ATP + H+ + Pantetheine 4'-phosphate -> Dephospho-CoA + Diphosphate | cytosol | 2.7.7.3 | k141_164_40 | -
Dephospho-CoA kinase | ATP + Dephospho-CoA -> ADP + Coenzyme A + H+ | cytosol | 2.7.1.24 | k141_157_21 | -
Pyridoxamine kinase | ATP + Pyridoxamine -> ADP + H+ + Pyridoxamine 5'-phosphate | cytosol | 2.7.1.35 | k141_168_39 | -
Ribosylnicotinamide kinase | ATP + N Ribosylnicotinamide -> ADP + H+ + NMN | cytosol | 2.7.1.22 | - | -
L threonine phosphate decarboxylase | H+ + L-Threonine O-3-phosphate -> D-1-Aminopropan-2-ol O-phosphate + CO2 | cytosol | 4.1.1.81 | k141_139_13 or k141_168_54 | -
Tyrosine lyase | S-Adenosyl-L-methionine + Nicotinamide adenine dinucleotide phosphate - reduced + L-Tyrosine -> P-Cresol + 5'-Deoxyadenosine + Dehydroglycine + H+ + L-Methionine + Nicotinamide adenine dinucleotide phosphate | cytosol | 4.1.99.19 | k141_174_6 | -
Uroporphyrinogen-III synthase | Hydroxymethylbilane -> H2O + Uroporphyrinogen III | cytosol | 4.2.1.75 | k141_172_22 | -
Uroporphyrinogen methyltransferase | 2 S-Adenosyl-L-methionine + Uroporphyrinogen III -> 2 S-Adenosyl-L-homocysteine + Dihydrosirohydrochlorin + H+ | cytosol | 2.1.1.107 | k141_172_22 | -
Sirohydrochlorin dehydrogenase (NAD) | Dihydrosirohydrochlorin + Nicotinamide adenine dinucleotide -> H+ + Nicotinamide adenine dinucleotide - reduced + Sirohydrochlorin | cytosol | 1.3.1.76 | k141_172_22 | -
Sirohydrochlorin ferrochelatase | Fe2+ + Sirohydrochlorin -> 3 H+ + Siroheme | cytosol | 4.99.1.4 | k141_172_22 | -
Uroporphyrinogen decarboxylase (uroporphyrinogen III) | 4 H+ + Uroporphyrinogen III -> 4 CO2 + Coproporphyrinogen III | cytosol | 4.1.1.37 | - | -
Coproporphyrinogen oxidase (O2 required) | Coproporphyrinogen III + 2 H+ + O2 -> 2 CO2 + 2 H2O + Protoporphyrinogen IX | cytosol | 1.3.3.3 | k141_111_66 | -
Protoporphyrinogen oxidase (aerobic) | 1.5 O2 + Protoporphyrinogen IX -> 3 H2O + Protoporphyrin | cytosol | 1.3.3.4 | k141_168_31 | -
Ferrochelatase | Fe2+ + Protoporphyrin -> 2 H+ + Protoheme | cytosol | 4.99.1.1 | - | -
Oxygen Independent coproporphyrinogen-III oxidase | 2 S-Adenosyl-L-methionine + Coproporphyrinogen III -> 2 CO2 + 2 5'-Deoxyadenosine + 2 L-Methionine + Protoporphyrinogen IX | cytosol | 1.3.98.3, 1.3.99.22 | k141_111_66 | -
PDBL_3 | Dihydroxyacetone phosphate + L-Glutamine + D-Ribulose 5-phosphate -> L-Glutamate + 3 H2O + H+ + Phosphate + Pyridoxal 5'-phosphate | cytosol | - | - | -
Iron-sulfur cluster damage (peroxide, spontaneous) | 2 [4Fe-4S] iron-sulfur cluster + Hydrogen peroxide + 2 H+ -> 2 [3Fe-4S] damaged iron-sulfur cluster + 2 Iron (Fe3+) + 2 H2O | cytosol | - | none (spontaneous) | -
Iron-sulfur cluster repair | [3Fe-4S] damaged iron-sulfur cluster + Fe2+ -> [4Fe-4S] iron-sulfur cluster | cytosol | - | k141_159_104 | -